TCA cycle in Helicobacter hepaticus ATCC 51449
Subsystem of EMBL GEMs Helicobacter hepaticus ATCC 51449, a genome-scale metabolic model of Helicobacter hepaticus ATCC 51449. It holds 3 reactions and 8 genes.
The model file names no subsystems; reactions are grouped by the subsystem or pathway that their identifiers have in BiGG, VMH, KEGG or MetaCyc, so a group may be only a fragment of its pathway.

reaction | equation | compartment | EC | gene rule | PMID
FRD5 | Fumarate + Menaquinol 6 → Succinate + Menaquinone 6 | cytosol | 1.3.99.1 | WP_011115527.1 and WP_011115528.1 and WP_011115529.1 | -
2-oxoglutarate synthase (rev) | 2-Oxoglutarate + CoA + H+ + Oxidized ferredoxin → CO2 + Succinyl-CoA + Reduced ferredoxin | cytosol | 1.2.7.3 | WP_011116408.1 and WP_011116409.1 and WP_011116410.1 and WP_081947913.1 | -
Pyruvate carboxylase | ATP + Bicarbonate + Pyruvate → ADP + H+ + Oxaloacetate + Phosphate | cytosol | 6.4.1.1 | WP_011116688.1 | -